A KEGG organism pathway
Organism: Aminobacter sp. Y103A (Prokaryotes > Bacteria > Alphaproteobacteria > Aminobacter)
Projected from a reference pathway through KEGG orthologs, so not all of it need apply to this organism.

Reactions:
Citrate + Spermidine => N-Citryl-spermidine. Spermidine + Citrate + ATP <=> N-Citryl-spermidine + AMP + Diphosphate (R12596, EC 6.3.2.-). Catalysed by spermidine-citrate ligase: Amn_05680.
N-Citryl-spermidine => N8,N'8-Citryl-bis(spermidine). N-Citryl-spermidine + Spermidine + ATP <=> N8,N'8-Citryl-bis(spermidine) + AMP + Diphosphate (R12598, EC 6.3.2.-). Catalysed by 3,4-dihydroxybenzoyl-citryl-spermidine/N-citryl-spermidine--spermidine ligase: Amn_05670.
N1-(3,4-Dihydroxybenzoyl)-N8-citryl spermidine => N1-(3,4-Dihydroxybenzoyl)-N8,N'8-citryl-bis(spermidine). N1-(3,4-Dihydroxybenzoyl)-N8-citryl spermidine + Spermidine + ATP <=> N1-(3,4-Dihydroxybenzoyl)-N8,N'8-citryl-bis(spermidine) + AMP + Diphosphate (R12599, EC 6.3.2.-). Catalysed by 3,4-dihydroxybenzoyl-citryl-spermidine/N-citryl-spermidine--spermidine ligase: Amn_05670.

Other genes on the map:
Amn_05640: 3-dehydroshikimate dehydratase [K15652; EC 4.2.1.118]
Amn_05660: acyl-CoA synthetase [K24110; EC 6.2.1.62]
Amn_05650: phosphopantetheine-binding protein [K24112; EC 2.-.-.-]

Name of this pathway: Biosynthesis of siderophore group nonribosomal peptides - Aminobacter sp. Y103A
KEGG pathway amis01053
Class: Metabolism > Metabolism of terpenoids and polyketides
